Vitamin B6 metabolism in Limosilactobacillus ingluviei
Subsystem of Limosilactobacillus_ingluviei_MAG_01_testmultiplegenomes (TheMEMOLab/SalmonMicrobialGenomeAtlas_SMGA), a genome-scale metabolic model of Limosilactobacillus ingluviei. It holds 7 reactions and 4 genes.

1. Pyridoxine 5-Phosphate Oxidase
   O2 + Pyridoxine 5-phosphate -> Hydrogen peroxide + Pyridoxal 5-phosphate  (cytosol)
   Genes: Limosilactobacillus_ingluviei_MAG_01__testmultiplegenomes.RAST.CDS.878

2. Pyridoxal 5-Phosphate Phosphatase, EC 3.1.3.74
   H2O + Pyridoxal 5-phosphate -> phosphate + Pyridoxal  (cytosol)
   Genes: Limosilactobacillus_ingluviei_MAG_01__testmultiplegenomes.RAST.CDS.880

3. pyridoxine 5-phosphate oxidase (anaerboic
   NAD+ + Pyridoxine 5-phosphate -> H+ + NADH + Pyridoxal 5-phosphate  (cytosol)

4. Pyridoxine biosynthesis glutamine amidotransferase
   Glyceraldehyde 3-phosphate + L-glutamine + D-ribulose 5-phosphate(2-) -> L-glutamate + 3 H2O + H+ + phosphate + Pyridoxal 5-phosphate  (cytosol)

5. O-Phospho-4-hydroxy-L-threonine:2-oxoglutarate aminotransferase, EC 2.6.1.52
   L-glutamate + 2-Oxo-3-hydroxy-4-phosphobutanoate <-> 2-Oxoglutarate + O-Phospho-4-hydroxy-L-threonine  (cytosol)
   Genes: Limosilactobacillus_ingluviei_MAG_01__testmultiplegenomes.RAST.CDS.26

6. 4-Hydroxy-L-threonine synthase, EC 4.2.3, 4.2.3.1
   H2O + O-Phospho-4-hydroxy-L-threonine -> 4-Hydroxy-L-threonine + phosphate  (cytosol)
   Genes: Limosilactobacillus_ingluviei_MAG_01__testmultiplegenomes.RAST.CDS.614

7. Pyridoxamine 5-Phosphate Oxidase
   H2O + O2 + Pyridoxamine 5-phosphate -> Hydrogen peroxide + Ammonium + Pyridoxal 5-phosphate  (cytosol)
   Genes: Limosilactobacillus_ingluviei_MAG_01__testmultiplegenomes.RAST.CDS.878